Cardiolipin Biosynthesis CL(20:4(5Z,8Z,11Z,14Z)/20:4(5Z,8Z,11Z,14Z)/20:4(5Z,8Z,11Z,14Z)/22:5(4Z,7Z,10Z,13Z,16Z)) (SMP0095175, PW096196)

Organism: Rattus norvegicus
Category: Metabolic

Description:
Cardiolipin (CL) is an important component of the inner mitochondrial membrane where it constitutes about 20% of the total lipid composition. It is essential for the optimal function of numerous enzymes that are involved in mitochondrial energy metabolism (Wikipedia). Cardiolipin biosynthesis occurs mainly in the mitochondria, but there also exists an alternative synthesis route for CDP-diacylglycerol that takes place in the endoplasmic reticulum. This second route may supplement this pathway. All membrane-localized enzymes are coloured dark green in the image. First, dihydroxyacetone phosphate (or glycerone phosphate) from glycolysis is used by the cytosolic enzyme glycerol-3-phosphate dehydrogenase [NAD(+)] to synthesize sn-glycerol 3-phosphate. Second, the mitochondrial outer membrane enzyme glycerol-3-phosphate acyltransferase esterifies an acyl-group to the sn-1 position of sn-glycerol 3-phosphate to form 1-acyl-sn-glycerol 3-phosphate (lysophosphatidic acid or LPA). Third, the enzyme 1-acyl-sn-glycerol-3-phosphate acyltransferase converts LPA into phosphatidic acid (PA or 1,2-diacyl-sn-glycerol 3-phosphate) by esterifying an acyl-group to the sn-2 position of the glycerol backbone. PA is then transferred to the inner mitochondrial membrane to continue cardiolipin synthesis. Fourth, magnesium-dependent phosphatidate cytidylyltransferase catalyzes the conversion of PA into CDP-diacylglycerol. Fifth, CDP-diacylglycerol--glycerol-3-phosphate 3-phosphatidyltransferase synthesizes phosphatidylglycerophosphate (PGP). Sixth, phosphatidylglycerophosphatase and protein-tyrosine phosphatase dephosphorylates PGP to form phosphatidylglycerol (PG). Last, cardiolipin synthase catalyzes the synthesis of cardiolipin by transferring a phosphatidyl group from a second CDP-diacylglycerol to PG. It requires a divalent metal cation cofactor.

Reactions:
1. NADH + Dihydroxyacetone phosphate + Hydrogen Ion => NAD + Glycerol 3-phosphate; catalyst: Glycerol-3-phosphate dehydrogenase [NAD(+)], cytoplasmic (Gpd1l)
2. Arachidonyl-CoA + Glycerol 3-phosphate => Coenzyme A + LPA(20:4(5Z,8Z,11Z,14Z)/0:0); catalyst: Glycerol-3-phosphate acyltransferase 2, mitochondrial (Gpat2)
3. LPA(20:4(5Z,8Z,11Z,14Z)/0:0) + Arachidonyl-CoA => Coenzyme A + PA(20:4(5Z,8Z,11Z,14Z)/20:4(5Z,8Z,11Z,14Z)); catalyst: 1-acylglycerol-3-phosphate O-acyltransferase 1
4. Transport: PA(20:4(5Z,8Z,11Z,14Z)/20:4(5Z,8Z,11Z,14Z)) [Mitochondrial Outer Membrane] => PA(20:4(5Z,8Z,11Z,14Z)/20:4(5Z,8Z,11Z,14Z)) [Mitochondrial Inner Membrane]
5. Cytidine triphosphate + PA(20:4(5Z,8Z,11Z,14Z)/20:4(5Z,8Z,11Z,14Z)) => Pyrophosphate + CDP-DG(20:4(5Z,8Z,11Z,14Z)/20:4(5Z,8Z,11Z,14Z)); catalyst: Phosphatidate cytidylyltransferase (Cds2); EC 2.7.7.41
6. CDP-DG(20:4(5Z,8Z,11Z,14Z)/20:4(5Z,8Z,11Z,14Z)) + Glycerol 3-phosphate => Cytidine monophosphate + PGP(20:4(5Z,8Z,11Z,14Z)/20:4(5Z,8Z,11Z,14Z)); catalyst: CDP-diacylglycerol--glycerol-3-phosphate 3-phosphatidyltransferase (Pgs1); EC 2.7.8.5
7. Water + PGP(20:4(5Z,8Z,11Z,14Z)/20:4(5Z,8Z,11Z,14Z)) => Phosphate + PG(20:4(5Z,8Z,11Z,14Z)/20:4(5Z,8Z,11Z,14Z)); catalyst: Phosphatidylglycerophosphatase and protein-tyrosine phosphatase 1 (Ptpmt1)
8. PG(20:4(5Z,8Z,11Z,14Z)/20:4(5Z,8Z,11Z,14Z)) + CDP-DG(20:4(5Z,8Z,11Z,14Z)/22:5(4Z,7Z,10Z,13Z,16Z)) => Cytidine monophosphate + CL(20:4(5Z,8Z,11Z,14Z)/20:4(5Z,8Z,11Z,14Z)/20:4(5Z,8Z,11Z,14Z)/22:5(4Z,7Z,10Z,13Z,16Z)); catalyst: Cardiolipin synthase (CMP-forming) (Crls1)

Linked pathways:
Glycolysis via Dihydroxyacetone phosphate

Proteins:
Phosphatidate cytidylyltransferase (Cds2, G3V8W2); Phosphatidylglycerophosphatase and protein-tyrosine phosphatase 1 (Ptpmt1, G3V7B6); CDP-diacylglycerol--glycerol-3-phosphate 3-phosphatidyltransferase (Pgs1, D4A5W8); Cardiolipin synthase (CMP-forming) (Crls1, Q5U2V5); Glycerol-3-phosphate dehydrogenase [NAD(+)] (Gpd1l, D3ZAP9); Glycerol-3-phosphate acyltransferase 2, mitochondrial (Gpat2, D3ZI76); 1-acylglycerol-3-phosphate O-acyltransferase 1

Metabolites:
Arachidonyl-CoA; CDP-DG(20:4(5Z,8Z,11Z,14Z)/20:4(5Z,8Z,11Z,14Z)); CDP-DG(20:4(5Z,8Z,11Z,14Z)/22:5(4Z,7Z,10Z,13Z,16Z)); CL(20:4(5Z,8Z,11Z,14Z)/20:4(5Z,8Z,11Z,14Z)/20:4(5Z,8Z,11Z,14Z)/22:5(4Z,7Z,10Z,13Z,16Z)); Coenzyme A; Cytidine monophosphate; Cytidine triphosphate; Dihydroxyacetone phosphate; Glycerol 3-phosphate; Hydrogen Ion; LPA(20:4(5Z,8Z,11Z,14Z)/0:0); NAD; NADH; PA(20:4(5Z,8Z,11Z,14Z)/20:4(5Z,8Z,11Z,14Z)); PG(20:4(5Z,8Z,11Z,14Z)/20:4(5Z,8Z,11Z,14Z)); PGP(20:4(5Z,8Z,11Z,14Z)/20:4(5Z,8Z,11Z,14Z)); Phosphate; Pyrophosphate; Water